Biosynthesis of ansamycins in Synechococcus sp. (strain WH8102)
Subsystem of Path2Models BMID000000142026, a genome-scale metabolic model of Synechococcus sp. (strain WH8102). It holds 1 reaction and 1 gene.
The model assigns no subsystems; reactions are grouped by the KEGG pathway of their KEGG reaction, so a group may be only a fragment of its pathway. Arrows are two-way because the pipeline did not curate directions.

reaction | equation | compartment | EC | gene rule | PMID
MNXR60191_i: sedoheptulose-7-phosphate:D-glyceraldehyde-3-phosphate glycolaldehydetransferase | sedoheptulose 7-phosphate(2-) + 1-deoxy-1-imino-D-erythrose 4-phosphate <=> 3-amino-3-deoxy-D-fructose 6-phosphate + D-ribose 5-phosphate | intracellular | 2.2.1.-, 2.2.1.1 | SYNW0141 | -